One subsystem of Path2Models BMID000000141529, a genome-scale metabolic model of Desulfovibrio vulgaris (strain Hildenborough / ATCC 29579 / NCIMB 8303): 15 reactions and 15 genes.
The model assigns no subsystems; reactions are grouped by the KEGG pathway of their KEGG reaction, so a group may be only a fragment of its pathway. Arrows are two-way because the pipeline did not curate directions.

1. Biotinyl-5'-AMP:apo-[carboxylase] ligase (AMP-forming), EC 6.3.4.10, 6.3.4.11, 6.3.4.15, 6.3.4.9
   H(+) + AMP + Holo-[carboxylase] ⇌ biotinyl-5'-AMP + Apo-[carboxylase]  (intracellular)
   Genes: DVU1835 or DVU2557

2. biotin:CoA ligase (AMP-forming), EC 6.2.1.11, 6.3.4.10, 6.3.4.11, 6.3.4.15, 6.3.4.9
   H(+) + ATP + biotin ⇌ diphosphate(3-) + biotinyl-5'-AMP  (intracellular)
   Genes: DVU1835 or DVU2557

3. dethiobiotin:sulfur sulfurtransferase, EC 2.8.1.6
   2 H(+) + dethiobiotin(1-) + 2 S-adenosyl-L-methionine + 2 e(-) + a sulfur acceptor ⇌ biotin + 2 5'-deoxyadenosine + 2 L-methionine zwitterion  (intracellular)
   Genes: DVU1767 or DVU2558

4. 7,8-Diaminononanoate:carbon-dioxide cyclo-ligase, EC 6.3.3.3
   3 H(+) + dethiobiotin(1-) + ADP + phosphate ⇌ 7,8-diaminononanoate cation + CO(2) + ATP  (intracellular)
   Genes: DVU2565

5. 6-Carboxyhexanoyl-CoA:L-alanine C-carboxyhexanoyltransferase (decarboxylating), EC 2.3.1.47
   H(+) + L-alanine zwitterion + pimeloyl-CoA(5-) ⇌ 8-amino-7-oxononanoic acid zwitterion + CoA + CO(2)  (intracellular)
   Genes: DVU2564

6. S-Adenosyl-L-methionine:8-amino-7-oxononanoate aminotransferase, EC 2.6.1.62
   8-amino-7-oxononanoic acid zwitterion + S-adenosyl-L-methionine ⇌ 7,8-diaminononanoate cation + S-adenosyl-4-methylthio-2-oxobutanoate  (intracellular)
   Genes: DVU2559

7. RXN-11484.c, EC 2.3.1.47
   8-amino-7-oxononanoic acid zwitterion + CO(2) + holo-[acyl-carrier protein] ⇌ Pimelyl-[acyl-carrier protein] + L-alanine zwitterion  (intracellular)
   Genes: DVU2564

8. glutaryl-[acp]-methyl-ester:malonyl-[acyl-carrier protein] C-acyltransferase (decarboxylating), EC 2.3.1.179, 2.3.1.41
   CO(2) + holo-[acyl-carrier protein] + 3-Ketopimeloyl-[acp] methyl ester ⇌ carboxyacetyl-[acyl-carrier protein] + Glutaryl-[acp] methyl ester  (intracellular)
   Genes: DVU2563 or DVU1204

9. glutaryl-[acp]-methyl-ester:NADP+ oxidoreductase, EC 1.3.1.10
   H(+) + NADPH + Enoylglutaryl-[acp] methyl ester ⇌ NADP(+) + Glutaryl-[acp] methyl ester  (intracellular)
   Genes: DVU0794

10. 3-hydroxyglutaryl-[acp]-methyl-ester:NADP+ oxidoreductase, EC 1.1.1.100
   H(+) + NADPH + 3-Ketoglutaryl-[acp] methyl ester ⇌ NADP(+) + 3-Hydroxyglutaryl-[acp] methyl ester  (intracellular)
   Genes: DVU1206 or DVU2561 or DVU3137

11. 3-hydroxyglutaryl-[acp]-methyl-ester hydro-lyase, EC 4.2.1.59
   H2O + Enoylglutaryl-[acp] methyl ester ⇌ 3-Hydroxyglutaryl-[acp] methyl ester  (intracellular)
   Genes: DVU2368 or DVU2560

12. 3-hydroxypimeloyl-[acp]-methyl-ester:NADP+ oxidoreductase, EC 1.1.1.100
   H(+) + NADPH + 3-Ketopimeloyl-[acp] methyl ester ⇌ NADP(+) + 3-Hydroxypimeloyl-[acp] methyl ester  (intracellular)
   Genes: DVU1206 or DVU2561 or DVU3137

13. 3-hydroxypimeloyl-[acp]-methyl-ester hydro-lyase, EC 4.2.1.59
   H2O + Enoylpimeloyl-[acp] methyl ester ⇌ 3-Hydroxypimeloyl-[acp] methyl ester  (intracellular)
   Genes: DVU2368 or DVU2560

14. pimelyl-[acyl-carrier protein]-methyl-ester:NADP+ oxidoreductase, EC 1.3.1.10
   H(+) + NADPH + Enoylpimeloyl-[acp] methyl ester ⇌ Pimelyl-[acyl-carrier protein] methyl ester + NADP(+)  (intracellular)
   Genes: DVU0794

15. malonyl-[acyl-carrier protein]-methyl-ester:malonyl-[acyl-carrier protein] C-acyltransferase, EC 2.3.1.179, 2.3.1.41
   CO(2) + holo-[acyl-carrier protein] + 3-Ketoglutaryl-[acp] methyl ester ⇌ carboxyacetyl-[acyl-carrier protein] + Malonyl-[acp] methyl ester  (intracellular)
   Genes: DVU2563 or DVU1204

Subsystem: Biotin metabolism